One subsystem of Phycisphaera-mikurensis (paromita98/RECONSTRUCTION-OF-GENOME-SCALE-METABOLIC-MODEL), a genome-scale metabolic model of Phycisphaera mikurensis: 5 reactions and 1 gene.

- Sedoheptulose7-phosphate <-> D-Glycero-D-manno-heptose7-phosphate in the cytosol. D-glycero-beta-D-manno-heptose-7-phosphate aldose-ketose-isomerase (EC 5.3.1.28), no gene assigned.
- ATP + D-Glycero-D-manno-heptose7-phosphate -> H+ + ADP + D-Glycero-D-manno-heptose1-7-bisphosphate in the cytosol. ATP:D-glycero-beta-D-manno-heptose 7-phosphate 1-phosphotransferase (EC 2.7.1.167), encoded by NC_017080_1_251062_249650.
- H2O + D-Glycero-D-manno-heptose1-7-bisphosphate -> Phosphate + D-Glycero-D-manno-heptose1-phosphate in the cytosol. D-glycero-beta-D-manno-heptose 1,7-bisphosphate 7-phosphohydrolase (EC 3.1.3.82), no gene assigned.
- ATP + D-Glycero-D-manno-heptose1-phosphate <-> PPi + ADP-D-glycero-D-manno-heptose in the cytosol. ATP:D-glycero-beta-D-manno-heptose 1-phosphate adenylyltransferase (EC 2.7.7.70), encoded by NC_017080_1_251062_249650.
- ADP-D-glycero-D-manno-heptose <-> ADP-L-glycero-D-manno-heptose in the cytosol. ADP-D-glycero-D-manno-heptose 6-epimerase (EC 5.1.3.20), no gene assigned.

Subsystem: ADP-L-glycero-beta-D-manno-heptose biosynthesis